# Cardiolipin Biosynthesis CL(16:0/a-17:0/22:0/i-24:0) (SMP0282725)

Organism: Mus musculus
Category: Metabolite Pathway / Metabolic

## Description
Cardiolipin (CL) is an important component of the inner mitochondrial membrane where it constitutes about 20% of the total lipid composition. It is essential for the optimal function of numerous enzymes that are involved in mitochondrial energy metabolism (Wikipedia). Cardiolipin biosynthesis occurs mainly in the mitochondria, but there also exists an alternative synthesis route for CDP-diacylglycerol that takes place in the endoplasmic reticulum. This second route may supplement this pathway. All membrane-localized enzymes are coloured dark green in the image. First, dihydroxyacetone phosphate (or glycerone phosphate) from glycolysis is used by the cytosolic enzyme glycerol-3-phosphate dehydrogenase [NAD(+)] to synthesize sn-glycerol 3-phosphate. Second, the mitochondrial outer membrane enzyme glycerol-3-phosphate acyltransferase esterifies an acyl-group to the sn-1 position of sn-glycerol 3-phosphate to form 1-acyl-sn-glycerol 3-phosphate (lysophosphatidic acid or LPA). Third, the enzyme 1-acyl-sn-glycerol-3-phosphate acyltransferase converts LPA into phosphatidic acid (PA or 1,2-diacyl-sn-glycerol 3-phosphate) by esterifying an acyl-group to the sn-2 position of the glycerol backbone. PA is then transferred to the inner mitochondrial membrane to continue cardiolipin synthesis. Fourth, magnesium-dependent phosphatidate cytidylyltransferase catalyzes the conversion of PA into CDP-diacylglycerol. Fifth, CDP-diacylglycerol--glycerol-3-phosphate 3-phosphatidyltransferase synthesizes phosphatidylglycerophosphate (PGP). Sixth, phosphatidylglycerophosphatase and protein-tyrosine phosphatase dephosphorylates PGP to form phosphatidylglycerol (PG). Last, cardiolipin synthase catalyzes the synthesis of cardiolipin by transferring a phosphatidyl group from a second CDP-diacylglycerol to PG. It requires a divalent metal cation cofactor.

## References
PMID 3027100, PMID 3755721, PMID 3015943, PMID 1721057, PMID 16682971, PMID 16141072